Central Metabolism in an organism or community that the file does not name
Subsystem of SRR9274951.asm1 (Gibbons-Lab/2021_microbiome_course_data), a genome-scale metabolic model of an organism or community that the file does not name. It holds 3 reactions and 4 genes.
The model file names no subsystems; reactions are grouped by the subsystem or pathway that their identifiers have in BiGG, VMH, KEGG or MetaCyc, so a group may be only a fragment of its pathway.

- 3-Hydroxypropanal + H+ + NADH <-> 1,3-Propanediol + NAD+ in the cytosol. 1,3-propanediol dehydrogenase (EC 1.1.1.202), encoded by k141_24_270. Rhea 23188, 23189; KEGG R03119; MetaNetX MNXR94691.
- 2 H+ [periplasm] + Menaquinone 8 [cytosol] + Succinate [cytosol] -> Fumarate [cytosol] + 2 H+ [cytosol] + Menaquinol 8 [cytosol]. Fumarate reductase / succinate dehydrogenase (irreversible) (periplasmic, membrane potential dissipating), encoded by k141_24_75 and k141_24_76. MetaNetX MNXR99638.
- ATP + Phosphate + Pyruvate -> AMP + H+ + Phosphoenolpyruvate + Diphosphate in the cytosol. Pyruvate,phosphate dikinase. (EC 2.7.9.1), encoded by k141_16_168. Rhea 10756, 10757; KEGG R00206; MetaNetX MNXR103107.

Genes: k141_24_270, k141_24_75, k141_24_76, k141_16_168